A KEGG organism pathway
Organism: Wolbachia endosymbiont of Frankliniella intonsa (Prokaryotes > Bacteria > Alphaproteobacteria > Wolbachia)
Projected from a reference pathway through KEGG orthologs, so not all of it need apply to this organism.

Reaction sequence 1 (genes listed for only part of it)
1) L-Aspartate => 4-Phospho-L-aspartate. ATP + L-Aspartate <=> ADP + 4-Phospho-L-aspartate (R00480, EC 2.7.2.4). Catalysed by aspartate kinase: M3L71_07125.
2) 4-Phospho-L-aspartate => L-Aspartate 4-semialdehyde. L-Aspartate 4-semialdehyde + Orthophosphate + NADP+ <=> 4-Phospho-L-aspartate + NADPH + H+ (R02291, EC 1.2.1.11). Catalysed by aspartate-semialdehyde dehydrogenase: M3L71_00385.
3) L-Aspartate 4-semialdehyde => (2S,4S)-4-Hydroxy-2,3,4,5-tetrahydrodipicolinate. L-Aspartate 4-semialdehyde + Pyruvate <=> (2S,4S)-4-Hydroxy-2,3,4,5-tetrahydrodipicolinate + H2O (R10147, EC 4.3.3.7). Catalysed by 4-hydroxy-tetrahydrodipicolinate synthase: dapA (M3L71_01435).
4) (2S,4S)-4-Hydroxy-2,3,4,5-tetrahydrodipicolinate => 2,3,4,5-Tetrahydrodipicolinate. 2,3,4,5-Tetrahydrodipicolinate + NAD+ + H2O <=> (2S,4S)-4-Hydroxy-2,3,4,5-tetrahydrodipicolinate + NADH + H+ (R04198, EC 1.17.1.8). Catalysed by 4-hydroxy-tetrahydrodipicolinate reductase: dapB (M3L71_04150). Alternatively: 2,3,4,5-Tetrahydrodipicolinate + NADP+ + H2O <=> (2S,4S)-4-Hydroxy-2,3,4,5-tetrahydrodipicolinate + NADPH + H+ (R04199, EC 1.17.1.8). Catalysed by 4-hydroxy-tetrahydrodipicolinate reductase: dapB.
5) 2,3,4,5-Tetrahydrodipicolinate => N-Succinyl-2-L-amino-6-oxoheptanedioate. Succinyl-CoA + 2,3,4,5-Tetrahydrodipicolinate + H2O <=> CoA + N-Succinyl-2-L-amino-6-oxoheptanedioate (R04365, EC 2.3.1.117). Catalysed by 2,3,4,5-tetrahydropyridine-2,6-dicarboxylate N-succinyltransferase: dapD (M3L71_02760).
6) N-Succinyl-2-L-amino-6-oxoheptanedioate <=> N-Succinyl-LL-2,6-diaminoheptanedioate. N-Succinyl-LL-2,6-diaminoheptanedioate + 2-Oxoglutarate <=> N-Succinyl-2-L-amino-6-oxoheptanedioate + L-Glutamate (R04475, EC 2.6.1.17). Catalysed by acetylornithine/N-succinyldiaminopimelate aminotransferase: M3L71_01090, M3L71_01295.
7) N-Succinyl-LL-2,6-diaminoheptanedioate => LL-2,6-Diaminoheptanedioate. N-Succinyl-LL-2,6-diaminoheptanedioate + H2O <=> Succinate + LL-2,6-Diaminoheptanedioate (R02734, EC 3.5.1.18). Catalysed by succinyl-diaminopimelate desuccinylase: dapE (M3L71_07735).
8) LL-2,6-Diaminoheptanedioate <=> meso-2,6-Diaminoheptanedioate (R02735, EC 5.1.1.7). Catalysed by diaminopimelate epimerase: dapF (M3L71_07185).
9) meso-2,6-Diaminoheptanedioate => L-Lysine. Reaction R00451. No gene is listed for this step.

Further reactions
meso-2,6-Diaminoheptanedioate => UDP-N-acetylmuramoyl-L-alanyl-gamma-D-glutamyl-meso-2,6-diaminopimelate. ATP + UDP-N-acetylmuramoyl-L-alanyl-D-glutamate + meso-2,6-Diaminoheptanedioate <=> ADP + Orthophosphate + UDP-N-acetylmuramoyl-L-alanyl-gamma-D-glutamyl-meso-2,6-diaminopimelate (R02788, EC 6.3.2.13). Catalysed by UDP-N-acetylmuramoyl-L-alanyl-D-glutamate--2,6-diaminopimelate ligase: M3L71_05465.
UDP-N-acetylmuramoyl-L-alanyl-gamma-D-glutamyl-meso-2,6-diaminopimelate => UDP-N-acetylmuramoyl-L-alanyl-D-glutamyl-6-carboxy-L-lysyl-D-alanyl-D-alanine. ATP + UDP-N-acetylmuramoyl-L-alanyl-gamma-D-glutamyl-meso-2,6-diaminopimelate + D-Alanyl-D-alanine <=> ADP + Orthophosphate + UDP-N-acetylmuramoyl-L-alanyl-D-glutamyl-6-carboxy-L-lysyl-D-alanyl-D-alanine (R04617, EC 6.3.2.10). Catalysed by UDP-N-acetylmuramoyl-tripeptide--D-alanyl-D-alanine ligase: M3L71_07245.

The pathway described above: Lysine biosynthesis - Wolbachia endosymbiont of Frankliniella intonsa
KEGG pathway wend00300
Class: Metabolism > Amino acid metabolism
